One subsystem of AGORA2 Enterococcus faecium UAA718, a genome-scale metabolic model of Enterococcus faecium UAA718, version 2.01: 11 reactions and 12 genes.

- N6-(1,2-Dicarboxyethyl)-AMP <=> AMP + Fumarate in the cytosol. adenylsuccinate lyase (EC 4.3.2.2), encoded by SK5_RS14965.
- (S)-2-[5-Amino-1-(5-phospho-D-ribosyl)imidazole-4-carboxamido]succinate <=> 5-Amino-1-(5-Phospho-D-ribosyl)imidazole-4-carboxamide + Fumarate in the cytosol. adenylosuccinate lyase (EC 4.3.2.2), encoded by SK5_RS14965.
- 10-Formyltetrahydrofolate + 5-Amino-1-(5-Phospho-D-ribosyl)imidazole-4-carboxamide <=> 5-Formamido-1-(5-phospho-D-ribosyl)imidazole-4-carboxamide + 5,6,7,8-Tetrahydrofolate in the cytosol. Phosphoribosylaminoimidazolecarboxamide Formyltransferase (EC 2.1.2.3), encoded by 1157456.3.973_12.peg.
- H2O + IMP <=> 5-Formamido-1-(5-phospho-D-ribosyl)imidazole-4-carboxamide in the cytosol. IMP Cyclohydrolase (EC 2.1.2.3, 3.5.4.10), encoded by 1157456.3.973_12.peg.
- L-glutamine + H2O + 5-Phospho-alpha-D-ribose 1-diphosphate => L-glutamate + Diphosphate + 5-Phospho-beta-D-ribosylamine in the cytosol. Glutamine Phosphoribosyldiphosphate Amidotransferase (EC 2.4.2.14), encoded by 1157456.3.976.peg.
- ATP + Glycine + 5-Phospho-beta-D-ribosylamine => ADP + N1-(5-Phospho-D-ribosyl)glycinamide + H+ + phosphate in the cytosol. phosphoribosylglycinamide synthetase (EC 6.3.4.13), encoded by 1157456.3.972.peg.
- 10-Formyltetrahydrofolate + N1-(5-Phospho-D-ribosyl)glycinamide => N2-Formyl-N1-(5-phospho-D-ribosyl)glycinamide + H+ + 5,6,7,8-Tetrahydrofolate in the cytosol. phosphoribosylglycinamide formyltransferase, irreversible (EC 2.1.2.2), encoded by 1157456.3.974_3.peg.
- ATP + N2-Formyl-N1-(5-phospho-D-ribosyl)glycinamide + L-glutamine + H2O => ADP + 2-(Formamido)-N1-(5-phospho-D-ribosyl)acetamidine + L-glutamate + H+ + phosphate in the cytosol. Phosphoribosylformylglycinamidine Synthase (EC 6.3.5.3), encoded by 1157456.3.977_5.peg or 1157456.3.978_6.peg or 1157456.3.979_7.peg.
- ATP + 2-(Formamido)-N1-(5-phospho-D-ribosyl)acetamidine => ADP + 5-amino-1-(5-phospho-D-ribosyl)imidazole + 2 H+ + phosphate in the cytosol. phosphoribosylaminoimidazole synthase (EC 6.3.3.1), encoded by 1157456.3.975_8.peg.
- 5-amino-1-(5-phospho-D-ribosyl)imidazole + ATP + Bicarbonate => 5-amino-1-(5-phospho-D-ribosyl)imidazole-4-carboxylate + ADP + H+ + phosphate in the cytosol. Phosphoribosylaminoimidazole carboxylase (EC 4.1.1.21), encoded by 1157456.3.983_9.peg or 1157456.3.984_22.peg.
- 5-amino-1-(5-phospho-D-ribosyl)imidazole-4-carboxylate + L-aspartate + ATP => (S)-2-[5-Amino-1-(5-phospho-D-ribosyl)imidazole-4-carboxamido]succinate + ADP + H+ + phosphate in the cytosol. phosphoribosylaminoimidazolesuccinocarboxamide synthase (EC 6.3.2.6), encoded by 1157456.3.980_10.peg.

Subsystem: Purine synthesis